AGORA2 Lactobacillus gasseri SV 16A US: Drug metabolism
Organism: Lactobacillus gasseri SV 16A US
3 reactions and 2 genes.
Reactions are grouped by the subsystem they have in other AGORA2 strains.

1. Chloramphenicol Microbiota nitroreduction (CAP_NR)
   Chloramphenicol + H+ + NADPH ⇌ H2O + NADP+ + Nitrosochloramphenicol  (cytoplasm)
   Genes: 575604.3.111.peg or 575604.3.516.peg

2. Clonazepam Microbiota nitroreduction (CZP_NR)
   Clonazepam + 3 H+ + 3 NADPH ⇌ 7-Aminoclonazepam + 2 H2O + 3 NADP+  (cytoplasm)
   Genes: 575604.3.111.peg or 575604.3.516.peg

3. Nitrazepam Microbiota nitroreduction (NZP_NR)
   3 H+ + 3 NADPH + Nitrazepam, Benzalin, Neozepam ⇌ 7-Amino Nitrozepam + 2 H2O + 3 NADP+  (cytoplasm)
   Genes: 575604.3.111.peg or 575604.3.516.peg

Genes: 575604.3.111.peg, 575604.3.516.peg